Exchange and demand reactions in Neisseria bacilliformis
Subsystem of 267212.13 (emmamglass/ProbioticsAndWomensHealth), a genome-scale metabolic model of Neisseria bacilliformis. It holds 47 reactions.

Boundary reactions, extracellular, both ways: Riboflavin; BIOT; L-Methionine; Na+; L-Leucine; Phosphate; Ca2+; Mn2+; L-Proline; K+; Pyridoxol; L-Valine; Inosine; Thiamin; L-Phenylalanine; L-Tyrosine; Trithionate; Cl-; Nicotinamide; H2O; Nitrate; Folate; L-Tryptophan; Co2+; L-Glutamate; Fe2+; Mg; L-Histidine; PAN; Cytidine; Nitrite; D-Fructose; H+; Menaquinol 8; L-Alanine; L-Arginine; L-Asparagine; L-Aspartate; L-Cysteine; L-Glutamine; Glycine; L-Isoleucine; L-Lysine; L-Serine; L-Threonine; D-Glucose.
Boundary reactions, cytosol, leaves the system: Biomass.